# Biosynthesis of cofactors - Kwoniella pini
KEGG pathway kpin01240
Organism: Kwoniella pini (Eukaryotes > Fungi > Basidiomycetes > Tremellomycetes)
Projected from a reference pathway through KEGG orthologs, so not all of it need apply to this organism.
Class: Pathway map

[Heme biosynthesis, animals and fungi, glycine => heme (module M00868, complete in this genome)]
(1) Glycine => 5-Aminolevulinate. Succinyl-CoA + Glycine <=> 5-Aminolevulinate + CoA + CO2 (R00830, EC 2.3.1.37). Catalysed by 5-aminolevulinate synthase: I206_103184 (30170181).
(2) 5-Aminolevulinate => Porphobilinogen. 2 5-Aminolevulinate <=> Porphobilinogen + 2 H2O (R00036, EC 4.2.1.24). Catalysed by porphobilinogen synthase: I206_104067 (30172726).
(3) Porphobilinogen => Hydroxymethylbilane. 4 Porphobilinogen + H2O <=> Hydroxymethylbilane + 4 Ammonia (R00084, EC 2.5.1.61). Catalysed by hydroxymethylbilane synthase: I206_100207 (30169487).
(4) Hydroxymethylbilane => Uroporphyrinogen III. Hydroxymethylbilane <=> Uroporphyrinogen III + H2O (R03165, EC 4.2.1.75). Catalysed by uroporphyrinogen-III synthase: I206_101005 (30168690).
(5) Uroporphyrinogen III => Coproporphyrinogen III. Uroporphyrinogen III <=> Coproporphyrinogen III + 4 CO2 (R03197, EC 4.1.1.37). Catalysed by uroporphyrinogen decarboxylase: I206_103690 (30169679).
(6) Coproporphyrinogen III => Protoporphyrinogen IX. Coproporphyrinogen III + Oxygen <=> Protoporphyrinogen IX + 2 CO2 + 2 H2O (R03220, EC 1.3.3.3). Catalysed by coproporphyrinogen III oxidase: I206_107417 (30174112).
(7) Protoporphyrinogen IX => Protoporphyrin. Protoporphyrinogen IX + 3 Oxygen <=> Protoporphyrin + 3 Hydrogen peroxide (R03222, EC 1.3.3.4). Catalysed by protoporphyrinogen/coproporphyrinogen III oxidase: I206_106189 (30173383).
(8) Protoporphyrin => Heme. Protoporphyrin + Fe2+ <=> Heme + 2 H+ (R00310, EC 4.98.1.1). Catalysed by protoporphyrin/coproporphyrin ferrochelatase: I206_106908 (30173916).

[Ubiquinone biosynthesis, eukaryotes, 4-hydroxybenzoate + polyprenyl-PP => ubiquinone (module M00128, complete in this genome)]
(1) 4-Hydroxybenzoate + all-trans-Polyprenyl diphosphate => 4-Hydroxy-3-polyprenylbenzoate. all-trans-Polyprenyl diphosphate + 4-Hydroxybenzoate <=> 4-Hydroxy-3-polyprenylbenzoate + Diphosphate (R05000, EC 2.5.1.39). Catalysed by 4-hydroxybenzoate polyprenyltransferase: I206_102740 (30171464).
(2) 4-Hydroxy-3-polyprenylbenzoate => 3,4-Dihydroxy-5-polyprenylbenzoate. 4-Hydroxy-3-polyprenylbenzoate + 2 Reduced [2Fe-2S] ferredoxin + Oxygen + 2 H+ <=> 3,4-Dihydroxy-5-polyprenylbenzoate + 2 Oxidized [2Fe-2S] ferredoxin + H2O (R08770, EC 1.14.15.45). Catalysed by 4-hydroxy-3-polyprenylbenzoate 5-hydroxylase / 2-methoxy-6-polyprenylphenol 4-hydroxylase: I206_105949 (30173141).
(3) 3,4-Dihydroxy-5-polyprenylbenzoate => 3-Methoxy-4-hydroxy-5-polyprenylbenzoate. 3,4-Dihydroxy-5-polyprenylbenzoate + S-Adenosyl-L-methionine <=> 3-Methoxy-4-hydroxy-5-polyprenylbenzoate + S-Adenosyl-L-homocysteine (R08771, EC 2.1.1.114). Catalysed by polyprenyldihydroxybenzoate methyltransferase / 3-demethylubiquinol 3-O-methyltransferase: I206_101672 (30174728).
(4) 3-Methoxy-4-hydroxy-5-polyprenylbenzoate => 2-Polyprenyl-6-methoxyphenol. 3-Methoxy-4-hydroxy-5-polyprenylbenzoate <=> 2-Polyprenyl-6-methoxyphenol + CO2 (R08772, EC 4.1.1.130). Catalysed by 4-hydroxy-3-methoxy-5-polyprenylbenzoate decarboxylase: I206_100932 (30168763).
(5) 2-Polyprenyl-6-methoxyphenol => 2-Methoxy-6-all-trans-polyprenyl-1,4-benzoquinol. 2-Polyprenyl-6-methoxyphenol + 2 Reduced [2Fe-2S] ferredoxin + Oxygen + 2 H+ <=> 2-Methoxy-6-all-trans-polyprenyl-1,4-benzoquinol + 2 Oxidized [2Fe-2S] ferredoxin + H2O (R13426, EC 1.14.15.46). Catalysed by 4-hydroxy-3-polyprenylbenzoate 5-hydroxylase / 2-methoxy-6-polyprenylphenol 4-hydroxylase: I206_105949.
(6) 2-Methoxy-6-all-trans-polyprenyl-1,4-benzoquinol => 5-Methoxy-2-methyl-3-(all-trans-polyprenyl)benzene-1,4-diol. S-Adenosyl-L-methionine + 2-Methoxy-6-all-trans-polyprenyl-1,4-benzoquinol <=> S-Adenosyl-L-homocysteine + 5-Methoxy-2-methyl-3-(all-trans-polyprenyl)benzene-1,4-diol (R09737, EC 2.1.1.201). Catalysed by 2-methoxy-6-polyprenyl-1,4-benzoquinol methylase: I206_104319 (30172472).
(7) 5-Methoxy-2-methyl-3-(all-trans-polyprenyl)benzene-1,4-diol => 2-Polyprenyl-3-methyl-6-methoxy-1,4-benzoquinone. Reaction R13456. No gene is listed for this step.
(8) 2-Polyprenyl-3-methyl-6-methoxy-1,4-benzoquinone => 2-Polyprenyl-3-methyl-5-hydroxy-6-methoxy-1,4-benzoquinone. 2-Polyprenyl-3-methyl-6-methoxy-1,4-benzoquinone + NADH + Oxygen <=> 2-Polyprenyl-3-methyl-5-hydroxy-6-methoxy-1,4-benzoquinone + NAD+ + H2O (R13408, EC 1.14.13.253). Catalysed by 3-demethoxyubiquinone 3-hydroxylase (NADH): I206_101645 (30174754).
(9) 2-Polyprenyl-3-methyl-5-hydroxy-6-methoxy-1,4-benzoquinone => Ubiquinone. 2-Polyprenyl-3-methyl-5-hydroxy-6-methoxy-1,4-benzoquinone + S-Adenosyl-L-methionine <=> Ubiquinone + S-Adenosyl-L-homocysteine (R08781, EC 2.1.1.64). Catalysed by polyprenyldihydroxybenzoate methyltransferase / 3-demethylubiquinol 3-O-methyltransferase: I206_101672.

[De novo pyrimidine biosynthesis, glutamine (+ PRPP) => UMP (module M00051, complete in this genome)]
(1) L-Glutamine => Carbamoyl phosphate. 2 ATP + L-Glutamine + HCO3- + H2O <=> 2 ADP + Orthophosphate + L-Glutamate + Carbamoyl phosphate (R00575, EC 6.3.5.5). Catalysed by carbamoyl-phosphate synthase large subunit: I206_100082 (30169615); carbamoyl-phosphate synthase small subunit: I206_101627 (30174772); carbamoyl-phosphate synthase / aspartate carbamoyltransferase: I206_105664 (30171803).
(2) Carbamoyl phosphate => N-Carbamoyl-L-aspartate. Carbamoyl phosphate + L-Aspartate <=> Orthophosphate + N-Carbamoyl-L-aspartate (R01397, EC 2.1.3.2). Catalysed by carbamoyl-phosphate synthase / aspartate carbamoyltransferase: I206_105664.
(3) N-Carbamoyl-L-aspartate => (S)-Dihydroorotate. (S)-Dihydroorotate + H2O <=> N-Carbamoyl-L-aspartate (R01993, EC 3.5.2.3). Catalysed by dihydroorotase: I206_106390 (30175563).
(4) (S)-Dihydroorotate => Orotate. (S)-Dihydroorotate + Quinone <=> Orotate + Hydroquinone (R01868, EC 1.3.5.2). Catalysed by dihydroorotate dehydrogenase: I206_100458 (30169240).
(5) Orotate + 5-Phospho-alpha-D-ribose 1-diphosphate => Orotidine 5'-phosphate. Orotidine 5'-phosphate + Diphosphate <=> Orotate + 5-Phospho-alpha-D-ribose 1-diphosphate (R01870, EC 2.4.2.10). Catalysed by orotate phosphoribosyltransferase: I206_106182 (30173376).
(6) Orotidine 5'-phosphate => UMP. Orotidine 5'-phosphate <=> UMP + CO2 (R00965, EC 4.1.1.23). Catalysed by orotidine-5'-phosphate decarboxylase: I206_107820 (30174522).

[Adenine ribonucleotide biosynthesis, IMP => ADP,ATP (module M00049, complete in this genome)]
(1) IMP => N6-(1,2-Dicarboxyethyl)-AMP. GTP + IMP + L-Aspartate <=> GDP + Orthophosphate + N6-(1,2-Dicarboxyethyl)-AMP (R01135, EC 6.3.4.4). Catalysed by adenylosuccinate synthase: I206_100325 (30169369).
(2) N6-(1,2-Dicarboxyethyl)-AMP => AMP. N6-(1,2-Dicarboxyethyl)-AMP <=> Fumarate + AMP (R01083, EC 4.3.2.2). Catalysed by adenylosuccinate lyase: I206_107689 (30174392).
(3) AMP => ADP. ATP + AMP <=> 2 ADP (R00127, EC 2.7.4.3). Catalysed by adenylate kinase: I206_100926 (30168769); adenylate kinase: I206_102776 (30171500). Alternatively: Nucleoside triphosphate + AMP <=> NDP + ADP (R00333, EC 2.7.4.10). Catalysed by nucleoside-triphosphate--adenylate kinase: I206_101726 (30174676).
(4) ADP => ATP. ATP + NDP <=> ADP + Nucleoside triphosphate (R00331, EC 2.7.4.6). Catalysed by nucleoside-diphosphate kinase: I206_107762 (30174463), I206_101809 (30174587).

[Pyrimidine ribonucleotide biosynthesis, UMP => UDP/UTP,CDP/CTP (module M00052, complete in this genome)]
(1) UMP <=> UDP. ATP + UMP <=> ADP + UDP (R00158, EC 2.7.4.14). Catalysed by UMP-CMP kinase: I206_106978 (30173848).
(2) UDP <=> UTP. ATP + UDP <=> ADP + UTP (R00156, EC 2.7.4.6). Catalysed by nucleoside-diphosphate kinase: I206_107762, I206_101809.
(3) UTP => CTP. ATP + UTP + Ammonia <=> ADP + Orthophosphate + CTP (R00571, EC 6.3.4.2). Catalysed by CTP synthase: I206_102234 (30175971). Alternatively: ATP + UTP + L-Glutamine + H2O <=> ADP + Orthophosphate + CTP + L-Glutamate (R00573, EC 6.3.4.2). Catalysed by CTP synthase: I206_102234.
(4) CTP <=> CDP. ATP + CDP <=> ADP + CTP (R00570, EC 2.7.4.6). Catalysed by nucleoside-diphosphate kinase: I206_107762, I206_101809.

[Biotin biosynthesis, pimeloyl-ACP/CoA => biotin (module M00123, complete in this genome)]
(1) Pimeloyl-[acyl-carrier protein] => 8-Amino-7-oxononanoate. Pimeloyl-[acyl-carrier protein] + L-Alanine <=> 8-Amino-7-oxononanoate + Acyl-carrier protein + CO2 (R10124, EC 2.3.1.47). Catalysed by 8-amino-7-oxononanoate synthase: I206_104194 (30172600).
(2) New starting compound: Pimeloyl-CoA => 8-Amino-7-oxononanoate. Pimeloyl-CoA + L-Alanine <=> 8-Amino-7-oxononanoate + CoA + CO2 (R03210, EC 2.3.1.47). Catalysed by 8-amino-7-oxononanoate synthase: I206_104194.
(3) 8-Amino-7-oxononanoate => 7,8-Diaminononanoate. S-Adenosyl-L-methionine + 8-Amino-7-oxononanoate <=> S-Adenosyl-4-methylthio-2-oxobutanoate + 7,8-Diaminononanoate (R03231, EC 2.6.1.62). Catalysed by bifunctional dethiobiotin synthetase / spermidine---8-amino-7-oxononanoate transaminase: I206_103635 (30169732).
(4) 7,8-Diaminononanoate => Dethiobiotin. ATP + 7,8-Diaminononanoate + CO2 <=> ADP + Orthophosphate + Dethiobiotin (R03182, EC 6.3.3.3). Catalysed by bifunctional dethiobiotin synthetase / spermidine---8-amino-7-oxononanoate transaminase: I206_103635.
(5) Dethiobiotin => Biotin. Dethiobiotin + Sulfur donor + 2 S-Adenosyl-L-methionine + 2 e- + 2 H+ <=> Biotin + 2 L-Methionine + 2 5'-Deoxyadenosine (R01078, EC 2.8.1.6). Catalysed by biotin synthase: I206_107266 (30173558).

[C1-unit interconversion, eukaryotes (module M00141, complete in this genome)]
(1) Tetrahydrofolate => 5,10-Methylenetetrahydrofolate. 5,10-Methylenetetrahydrofolate + Glycine + H2O <=> Tetrahydrofolate + L-Serine (R00945, EC 2.1.2.1). Catalysed by glycine hydroxymethyltransferase: I206_101842 (30175437).
(2) 5,10-Methylenetetrahydrofolate <=> 5,10-Methenyltetrahydrofolate. 5,10-Methylenetetrahydrofolate + NADP+ <=> 5,10-Methenyltetrahydrofolate + NADPH (R01220, EC 1.5.1.5). Catalysed by methylenetetrahydrofolate dehydrogenase (NADP+) / methenyltetrahydrofolate cyclohydrolase / formyltetrahydrofolate synthetase: I206_105255 (30172205).
(3) 5,10-Methenyltetrahydrofolate <=> 10-Formyltetrahydrofolate. 5,10-Methenyltetrahydrofolate + H2O <=> 10-Formyltetrahydrofolate + H+ (R01655, EC 3.5.4.9). Catalysed by methylenetetrahydrofolate dehydrogenase (NADP+) / methenyltetrahydrofolate cyclohydrolase / formyltetrahydrofolate synthetase: I206_105255.
(4) 10-Formyltetrahydrofolate => Tetrahydrofolate. Tetrahydrofolate + Formate + ATP <=> ADP + Orthophosphate + 10-Formyltetrahydrofolate (R00943, EC 6.3.4.3). Catalysed by methylenetetrahydrofolate dehydrogenase (NADP+) / methenyltetrahydrofolate cyclohydrolase / formyltetrahydrofolate synthetase: I206_105255.

[Lipoic acid biosynthesis, eukaryotes, octanoyl-ACP => dihydrolipoyl-H (module M00882, complete in this genome)]
(1) Octanoyl-[acp] => [Glycine cleavage system H]-N6-octanoyl-L-lysine. Octanoyl-[acp] + Glycine cleavage system H <=> [Glycine cleavage system H]-N6-octanoyl-L-lysine + Acyl-carrier protein (R12428, EC 2.3.1.181). Catalysed by lipoyl(octanoyl) transferase 2: I206_105284 (30172176).
(2) [Glycine cleavage system H]-N6-octanoyl-L-lysine => Dihydrolipoylprotein. [Glycine cleavage system H]-N6-octanoyl-L-lysine + [Fe-S] cluster scaffold protein carrying a [4Fe-4S]2+ cluster + 2 S-Adenosyl-L-methionine + 2 Reduced [2Fe-2S] ferredoxin + 8 H+ <=> Dihydrolipoylprotein + [Fe-S] cluster scaffold protein + 2 Hydrogen sulfide + 4 Fe2+ + 2 L-Methionine + 2 5'-Deoxyadenosine + 2 Oxidized [2Fe-2S] ferredoxin (R12424, EC 2.8.1.8). Catalysed by lipoyl synthase: I206_104095 (30172698).

[Heme biosynthesis, plants and bacteria, glutamate => heme (module M00121, partly present)]
(1) L-Glutamate => L-Glutamyl-tRNA(Glu). tRNA(Glu) + L-Glutamate + ATP <=> L-Glutamyl-tRNA(Glu) + Diphosphate + AMP (R05578, EC 6.1.1.17). Catalysed by glutamyl-tRNA synthetase: I206_100557 (30169137), I206_106941 (30173885).
(2) L-Glutamyl-tRNA(Glu) => (S)-4-Amino-5-oxopentanoate. Reaction R04109. No gene is listed for this step.
(3) (S)-4-Amino-5-oxopentanoate => 5-Aminolevulinate. 5-Aminolevulinate <=> (S)-4-Amino-5-oxopentanoate (R02272, EC 5.4.3.8). Catalysed by glutamate-1-semialdehyde 2,1-aminomutase: I206_106826 (30173998).
(4) 5-Aminolevulinate => Porphobilinogen. Reaction R00036 (I206_104067), as in step 2 of module M00868.
(5) Porphobilinogen => Hydroxymethylbilane. Reaction R00084 (I206_100207), as in step 3 of module M00868.
(6) Hydroxymethylbilane => Uroporphyrinogen III. Reaction R03165 (I206_101005), as in step 4 of module M00868.
(7) Uroporphyrinogen III => Coproporphyrinogen III. Reaction R03197 (I206_103690), as in step 5 of module M00868.
(8) Coproporphyrinogen III => Protoporphyrinogen IX. Reaction R03220 (I206_107417), as in step 6 of module M00868.
(9) Protoporphyrinogen IX => Protoporphyrin. Reaction R03222 (I206_106189), as in step 7 of module M00868.
(10) Protoporphyrin => Heme. Reaction R00310 (I206_106908), as in step 8 of module M00868.

[Riboflavin biosynthesis, fungi, GTP => riboflavin/FMN/FAD (module M00911, partly present)]
(1) GTP => 2,5-Diamino-6-(5-phospho-D-ribosylamino)pyrimidin-4(3H)-one. GTP + 4 H2O <=> Formate + 2,5-Diamino-6-(5-phospho-D-ribosylamino)pyrimidin-4(3H)-one + 2 Orthophosphate (R00425, EC 3.5.4.25). Catalysed by GTP cyclohydrolase II: I206_102644 (30171366).
(2) 2,5-Diamino-6-(5-phospho-D-ribosylamino)pyrimidin-4(3H)-one => 2,5-Diamino-6-(5-phospho-D-ribitylamino)pyrimidin-4(3H)-one. 2,5-Diamino-6-(5-phospho-D-ribosylamino)pyrimidin-4(3H)-one + NADH + H+ <=> 2,5-Diamino-6-(5-phospho-D-ribitylamino)pyrimidin-4(3H)-one + NAD+ (R09375, EC 1.1.1.302). Catalysed by 2,5-diamino-6-(ribosylamino)-4(3H)-pyrimidinone 5'-phosphate reductase: I206_106488 (30175662). Alternatively: 2,5-Diamino-6-(5-phospho-D-ribosylamino)pyrimidin-4(3H)-one + NADPH + H+ <=> 2,5-Diamino-6-(5-phospho-D-ribitylamino)pyrimidin-4(3H)-one + NADP+ (R09376, EC 1.1.1.302). Catalysed by 2,5-diamino-6-(ribosylamino)-4(3H)-pyrimidinone 5'-phosphate reductase: I206_106488.
(3) 2,5-Diamino-6-(5-phospho-D-ribitylamino)pyrimidin-4(3H)-one => 5-Amino-6-(5'-phospho-D-ribitylamino)uracil. Reaction R09377. No gene is listed for this step.
(4) 5-Amino-6-(5'-phospho-D-ribitylamino)uracil => 5-Amino-6-(1-D-ribitylamino)uracil. Reaction R07280. No gene is listed for this step.
(5) New starting compound: D-Ribulose 5-phosphate => L-3,4-Dihydroxybutan-2-one 4-phosphate. D-Ribulose 5-phosphate <=> L-3,4-Dihydroxybutan-2-one 4-phosphate + Formate (R07281, EC 4.1.99.12). Catalysed by 3,4-dihydroxy 2-butanone 4-phosphate synthase: I206_107402 (30174097).
(6) 5-Amino-6-(1-D-ribitylamino)uracil + L-3,4-Dihydroxybutan-2-one 4-phosphate => 6,7-Dimethyl-8-(D-ribityl)lumazine. 5-Amino-6-(1-D-ribitylamino)uracil + L-3,4-Dihydroxybutan-2-one 4-phosphate <=> 6,7-Dimethyl-8-(D-ribityl)lumazine + 2 H2O + Orthophosphate (R04457, EC 2.5.1.78). Catalysed by 6,7-dimethyl-8-ribityllumazine synthase: I206_107113 (30173712).
(7) 6,7-Dimethyl-8-(D-ribityl)lumazine => Riboflavin. 2 6,7-Dimethyl-8-(D-ribityl)lumazine <=> Riboflavin + 5-Amino-6-(1-D-ribitylamino)uracil (R00066, EC 2.5.1.9). Catalysed by riboflavin synthase: I206_102344 (30171060).
(8) Riboflavin => FMN. ATP + Riboflavin <=> ADP + FMN (R00549, EC 2.7.1.26). Catalysed by riboflavin kinase: I206_102329 (30176068).
(9) FMN => FAD. ATP + FMN <=> Diphosphate + FAD (R00161, EC 2.7.7.2). Catalysed by FAD synthetase: I206_100851 (30168844).

[Tetrahydrofolate biosynthesis, GTP => THF (module M00126, partly present)]
(1) GTP => Formamidopyrimidine nucleoside triphosphate. GTP + H2O <=> Formamidopyrimidine nucleoside triphosphate (R00428, EC 3.5.4.16). Catalysed by GTP cyclohydrolase IA: I206_103197 (30170167).
(2) Formamidopyrimidine nucleoside triphosphate => 2,5-Diaminopyrimidine nucleoside triphosphate. Formamidopyrimidine nucleoside triphosphate + H2O <=> 2,5-Diaminopyrimidine nucleoside triphosphate + Formate (R05046, EC 3.5.4.16). Catalysed by GTP cyclohydrolase IA: I206_103197.
(3) 2,5-Diaminopyrimidine nucleoside triphosphate <=> 2,5-Diamino-6-(5'-triphosphoryl-3',4'-trihydroxy-2'-oxopentyl)-amino-4-oxopyrimidine (R05048, EC 3.5.4.16). Catalysed by GTP cyclohydrolase IA: I206_103197.
(4) 2,5-Diamino-6-(5'-triphosphoryl-3',4'-trihydroxy-2'-oxopentyl)-amino-4-oxopyrimidine => 7,8-Dihydroneopterin 3'-triphosphate. 7,8-Dihydroneopterin 3'-triphosphate + H2O <=> 2,5-Diamino-6-(5'-triphosphoryl-3',4'-trihydroxy-2'-oxopentyl)-amino-4-oxopyrimidine (R04639, EC 3.5.4.16). Catalysed by GTP cyclohydrolase IA: I206_103197.
(5) 7,8-Dihydroneopterin 3'-triphosphate => Dihydroneopterin phosphate. Reaction R04638. No gene is listed for this step.
(6) Dihydroneopterin phosphate => 7,8-Dihydroneopterin. Reaction R04621. No gene is listed for this step.
* Alternative to steps 5-6: 7,8-Dihydroneopterin 3'-triphosphate => 7,8-Dihydroneopterin. 7,8-Dihydroneopterin 3'-triphosphate + 3 H2O <=> 7,8-Dihydroneopterin + 3 Orthophosphate (R04620, EC 3.1.3.1). Catalysed by alkaline phosphatase D: I206_100821 (30168875), I206_105119 (30171029).
(7) 7,8-Dihydroneopterin => 6-(Hydroxymethyl)-7,8-dihydropterin. 7,8-Dihydroneopterin <=> Glycolaldehyde + 6-(Hydroxymethyl)-7,8-dihydropterin (R03504, EC 4.1.2.25). Catalysed by dihydroneopterin aldolase / 2-amino-4-hydroxy-6-hydroxymethyldihydropteridine diphosphokinase / dihydropteroate synthase: I206_100460 (30169238).
(8) 6-(Hydroxymethyl)-7,8-dihydropterin => 6-Hydroxymethyl-7,8-dihydropterin diphosphate. ATP + 6-(Hydroxymethyl)-7,8-dihydropterin <=> AMP + 6-Hydroxymethyl-7,8-dihydropterin diphosphate (R03503, EC 2.7.6.3). Catalysed by dihydroneopterin aldolase / 2-amino-4-hydroxy-6-hydroxymethyldihydropteridine diphosphokinase / dihydropteroate synthase: I206_100460.
(9) From the product of step 7: 6-(Hydroxymethyl)-7,8-dihydropterin => Dihydropteroate. 6-(Hydroxymethyl)-7,8-dihydropterin + 4-Aminobenzoate <=> Dihydropteroate + H2O (R03066, EC 2.5.1.15). Catalysed by dihydroneopterin aldolase / 2-amino-4-hydroxy-6-hydroxymethyldihydropteridine diphosphokinase / dihydropteroate synthase: I206_100460.
(10) From the product of step 8: 6-Hydroxymethyl-7,8-dihydropterin diphosphate => Dihydropteroate. 6-Hydroxymethyl-7,8-dihydropterin diphosphate + 4-Aminobenzoate <=> Diphosphate + Dihydropteroate (R03067, EC 2.5.1.15). Catalysed by dihydroneopterin aldolase / 2-amino-4-hydroxy-6-hydroxymethyldihydropteridine diphosphokinase / dihydropteroate synthase: I206_100460.
(11) Dihydropteroate => Dihydrofolate. ATP + Dihydropteroate + L-Glutamate <=> ADP + Orthophosphate + Dihydrofolate (R02237, EC 6.3.2.17). Catalysed by folylpolyglutamate synthase: I206_100249 (30169445).
(12) Dihydrofolate <=> Tetrahydrofolate. Tetrahydrofolate + NAD+ <=> Dihydrofolate + NADH + H+ (R00936, EC 1.5.1.3). Catalysed by dihydrofolate reductase: I206_102017 (30175260). Alternatively: Tetrahydrofolate + NADP+ <=> Dihydrofolate + NADPH + H+ (R00939, EC 1.5.1.3). Catalysed by dihydrofolate reductase: I206_102017.

[Siroheme biosynthesis, glutamyl-tRNA => siroheme (module M00846, partly present)]
(1) L-Glutamyl-tRNA(Glu) => (S)-4-Amino-5-oxopentanoate. Reaction R04109. No gene is listed for this step.
(2) (S)-4-Amino-5-oxopentanoate => 5-Aminolevulinate. Reaction R02272 (I206_106826), as in step 3 of module M00121.
(3) 5-Aminolevulinate => Porphobilinogen. Reaction R00036 (I206_104067), as in step 2 of module M00868.
(4) Porphobilinogen => Hydroxymethylbilane. Reaction R00084 (I206_100207), as in step 3 of module M00868.
(5) Hydroxymethylbilane => Uroporphyrinogen III. Reaction R03165 (I206_101005), as in step 4 of module M00868.
(6) Uroporphyrinogen III => Precorrin 2. 2 S-Adenosyl-L-methionine + Uroporphyrinogen III <=> 2 S-Adenosyl-L-homocysteine + Precorrin 2 (R03194, EC 2.1.1.107). Catalysed by uroporphyrin-III C-methyltransferase: I206_107875 (30174575).
(7) Precorrin 2 => Sirohydrochlorin. Precorrin 2 + NAD+ <=> Sirohydrochlorin + NADH + H+ (R03947, EC 1.3.1.76). Catalysed by precorrin-2 dehydrogenase / sirohydrochlorin ferrochelatase: I206_106989 (30173837).
(8) Sirohydrochlorin => Siroheme. Siroheme + 2 H+ <=> Fe2+ + Sirohydrochlorin (R02864, EC 4.99.1.4). Catalysed by precorrin-2 dehydrogenase / sirohydrochlorin ferrochelatase: I206_106989.

[Heme biosynthesis, bacteria, glutamyl-tRNA => coproporphyrin III => heme (module M00926, partly present)]
(1) L-Glutamyl-tRNA(Glu) => (S)-4-Amino-5-oxopentanoate. Reaction R04109. No gene is listed for this step.
(2) (S)-4-Amino-5-oxopentanoate => 5-Aminolevulinate. Reaction R02272 (I206_106826), as in step 3 of module M00121.
(3) 5-Aminolevulinate => Porphobilinogen. Reaction R00036 (I206_104067), as in step 2 of module M00868.
(4) Porphobilinogen => Hydroxymethylbilane. Reaction R00084 (I206_100207), as in step 3 of module M00868.
(5) Hydroxymethylbilane => Uroporphyrinogen III. Reaction R03165 (I206_101005), as in step 4 of module M00868.
(6) Uroporphyrinogen III => Coproporphyrinogen III. Reaction R03197 (I206_103690), as in step 5 of module M00868.
(7) Coproporphyrinogen III => Coproporphyrin III. Coproporphyrinogen III + 3 Oxygen <=> Coproporphyrin III + 3 Hydrogen peroxide (R04178, EC 1.3.3.15). Catalysed by protoporphyrinogen/coproporphyrinogen III oxidase: I206_106189.
(8) Coproporphyrin III => Fe-coproporphyrin III. Fe-coproporphyrin III + 2 H+ <=> Coproporphyrin III + Fe2+ (R11329, EC 4.99.1.9). Catalysed by protoporphyrin/coproporphyrin ferrochelatase: I206_106908.
(9) Fe-coproporphyrin III => Heme. Reaction R11522. No gene is listed for this step.

[NAD biosynthesis, tryptophan => quinolinate => NAD (module M00912, partly present)]
(1) L-Tryptophan => L-Formylkynurenine. L-Tryptophan + Oxygen <=> L-Formylkynurenine (R00678, EC 1.13.11.52). Catalysed by indoleamine 2,3-dioxygenase: I206_100319 (30169375).
(2) L-Formylkynurenine => L-Kynurenine. Reaction R01959. No gene is listed for this step.
(3) L-Kynurenine => 3-Hydroxy-L-kynurenine. L-Kynurenine + Oxygen + NADPH + H+ <=> 3-Hydroxy-L-kynurenine + NADP+ + H2O (R01960, EC 1.14.13.9). Catalysed by kynurenine 3-monooxygenase: I206_100453 (30169245).
(4) 3-Hydroxy-L-kynurenine => 3-Hydroxyanthranilate. 3-Hydroxy-L-kynurenine + H2O <=> 3-Hydroxyanthranilate + L-Alanine (R02668, EC 3.7.1.3). Catalysed by kynureninase: I206_100496 (30169201).
(5) 3-Hydroxyanthranilate => 2-Amino-3-carboxymuconate semialdehyde. 3-Hydroxyanthranilate + Oxygen <=> 2-Amino-3-carboxymuconate semialdehyde (R02665, EC 1.13.11.6). Catalysed by 3-hydroxyanthranilate 3,4-dioxygenase: I206_103069 (30170296).
(6) 2-Amino-3-carboxymuconate semialdehyde => Quinolinate. Quinolinate + H2O <=> 2-Amino-3-carboxymuconate semialdehyde (R04293). Non-enzymatic.
(7) Quinolinate => Nicotinate D-ribonucleotide. Nicotinate D-ribonucleotide + Diphosphate + CO2 <=> Quinolinate + 5-Phospho-alpha-D-ribose 1-diphosphate (R03348, EC 2.4.2.19). Catalysed by nicotinate-nucleotide pyrophosphorylase (carboxylating): I206_100495 (30169202).
(8) Nicotinate D-ribonucleotide => Deamino-NAD+. ATP + Nicotinate D-ribonucleotide <=> Diphosphate + Deamino-NAD+ (R03005, EC 2.7.7.1, 2.7.7.18). Catalysed by nicotinamide mononucleotide adenylyltransferase: I206_106992 (30173834).
(9) Deamino-NAD+ => NAD+. ATP + Deamino-NAD+ + L-Glutamine + H2O <=> AMP + Diphosphate + NAD+ + L-Glutamate (R00257, EC 6.3.5.1). Catalysed by NAD+ synthase (glutamine-hydrolysing): I206_100991 (30168704).

[Ascorbate biosynthesis, animals, glucose-1P => ascorbate (module M00129, partly present)]
(1) D-Glucose 1-phosphate => UDP-glucose. UTP + D-Glucose 1-phosphate <=> Diphosphate + UDP-glucose (R00289, EC 2.7.7.9). Catalysed by UTP--glucose-1-phosphate uridylyltransferase: I206_100278 (30169416).
(2) UDP-glucose => UDP-glucuronate. UDP-glucose + H2O + 2 NAD+ <=> UDP-glucuronate + 2 NADH + 2 H+ (R00286, EC 1.1.1.22). Catalysed by UDPglucose 6-dehydrogenase: I206_107834 (30174535).
(3) UDP-glucuronate => beta-D-Glucuronoside. Reaction R01383. No gene is listed for this step.
(4) beta-D-Glucuronoside => D-Glucuronate. Reaction R01478. No gene is listed for this step.
(5) D-Glucuronate => L-Gulonate. L-Gulonate + NADP+ <=> D-Glucuronate + NADPH + H+ (R01481, EC 1.1.1.2). Catalysed by alcohol dehydrogenase (NADP+): I206_104897 (30170806), I206_102385 (30171101), I206_102416 (30171132), I206_101781 (30174616), I206_106772 (30175709).
(6) L-Gulonate => L-Gulono-1,4-lactone. L-Gulono-1,4-lactone + H2O <=> L-Gulonate (R02933, EC 3.1.1.17). Catalysed by gluconolactonase: I206_100782 (30168914), I206_102005 (30175271).
(7) L-Gulono-1,4-lactone => Ascorbate. L-Gulono-1,4-lactone + Oxygen <=> L-xylo-Hexulonolactone + Hydrogen peroxide (R03184, EC 1.1.3.8). Catalysed by L-gulonolactone oxidase: I206_104925 (30170835). Then: Ascorbate <=> L-xylo-Hexulonolactone (R00647). Non-enzymatic. Alternatively: L-Gulono-1,4-lactone + Oxygen <=> Ascorbate + Hydrogen peroxide (R10053, EC 1.1.3.8). Catalysed by L-gulonolactone oxidase: I206_104925.

[Coenzyme A biosynthesis, pantothenate => CoA (module M00120, partly present)]
(1) Pantothenate => D-4'-Phosphopantothenate. ATP + Pantothenate <=> ADP + D-4'-Phosphopantothenate (R03018, EC 2.7.1.33). Catalysed by type II pantothenate kinase: I206_100260 (30169434).
(2) D-4'-Phosphopantothenate => (R)-4'-Phosphopantothenoyl-L-cysteine. ATP + D-4'-Phosphopantothenate + L-Cysteine <=> AMP + Diphosphate + (R)-4'-Phosphopantothenoyl-L-cysteine (R04230, EC 6.3.2.51). Catalysed by phosphopantothenate---cysteine ligase (ATP): I206_105490 (30171976).
(3) (R)-4'-Phosphopantothenoyl-L-cysteine => Pantetheine 4'-phosphate. (R)-4'-Phosphopantothenoyl-L-cysteine <=> Pantetheine 4'-phosphate + CO2 (R03269, EC 4.1.1.36). Catalysed by phosphopantothenoylcysteine decarboxylase: I206_104130 (30172663).
(4) Pantetheine 4'-phosphate => Dephospho-CoA. Reaction R03035. No gene is listed for this step.
(5) Dephospho-CoA => CoA. ATP + Dephospho-CoA <=> ADP + CoA (R00130, EC 2.7.1.24). Catalysed by dephospho-CoA kinase: I206_100461 (30169237).

[Pantothenate biosynthesis, valine/L-aspartate => pantothenate (module M00119, partly present)]
(1) L-Valine <=> 3-Methyl-2-oxobutanoic acid. L-Valine + 2-Oxoglutarate <=> 3-Methyl-2-oxobutanoic acid + L-Glutamate (R01214, EC 2.6.1.42). Catalysed by branched-chain amino acid aminotransferase: I206_101320 (30168373), I206_105030 (30170939), I206_106267 (30173462).
(2) 3-Methyl-2-oxobutanoic acid => 2-Dehydropantoate. Reaction R01226. No gene is listed for this step.
(3) 2-Dehydropantoate => (R)-Pantoate. (R)-Pantoate + NADP+ <=> 2-Dehydropantoate + NADPH + H+ (R02472, EC 1.1.1.169). Catalysed by 2-dehydropantoate 2-reductase: I206_102955 (30171676), I206_107083 (30173742).
(4) New starting compound: L-Aspartate => beta-Alanine. Reaction R00489. No gene is listed for this step.
(5) (R)-Pantoate + beta-Alanine => Pantothenate. ATP + (R)-Pantoate + beta-Alanine <=> AMP + Diphosphate + Pantothenate (R02473, EC 6.3.2.1). Catalysed by pantoate--beta-alanine ligase: I206_101538 (30174859).

[Glutathione biosynthesis, glutamate => glutathione (module M00118, partly present)]
(1) L-Glutamate => gamma-L-Glutamyl-L-cysteine. ATP + L-Glutamate + L-Cysteine <=> ADP + Orthophosphate + gamma-L-Glutamyl-L-cysteine (R00894, EC 6.3.2.2). Catalysed by glutamate---cysteine ligase catalytic subunit: I206_105009 (30170917).
(2) gamma-L-Glutamyl-L-cysteine => Glutathione. ATP + gamma-L-Glutamyl-L-cysteine + Glycine <=> ADP + Orthophosphate + Glutathione (R00497, EC 6.3.2.3). Catalysed by glutathione synthase: I206_101688 (30174713).

[Further reactions]
* 4-Amino-2-methyl-5-(phosphooxymethyl)pyrimidine => 4-Amino-5-hydroxymethyl-2-methylpyrimidine diphosphate. ATP + 4-Amino-2-methyl-5-(phosphooxymethyl)pyrimidine <=> ADP + 4-Amino-5-hydroxymethyl-2-methylpyrimidine diphosphate (R04509, EC 2.7.4.7). Catalysed by hydroxymethylpyrimidine/phosphomethylpyrimidine kinase / thiaminase: I206_105185 (30172275).
* 4-Amino-5-hydroxymethyl-2-methylpyrimidine diphosphate + 2-(2-Carboxy-4-methylthiazol-5-yl)ethyl phosphate => Thiamin monophosphate. 4-Amino-5-hydroxymethyl-2-methylpyrimidine diphosphate + 2-(2-Carboxy-4-methylthiazol-5-yl)ethyl phosphate <=> Thiamin monophosphate + Diphosphate + CO2 (R10712, EC 2.5.1.3). Catalysed by thiamine-phosphate diphosphorylase / hydroxyethylthiazole kinase: I206_105975 (30173167).
* D-Fructose 6-phosphate => D-Mannose 6-phosphate. D-Mannose 6-phosphate <=> D-Fructose 6-phosphate (R00772, EC 5.3.1.8). Catalysed by mannose-6-phosphate isomerase: I206_101984 (30175293), I206_106789 (30175693).
* D-Mannose 6-phosphate <=> D-Mannose 1-phosphate (R01818, EC 5.4.2.8). Catalysed by phosphomannomutase: I206_100529 (30169167).
* D-Mannose 1-phosphate => GDP-mannose. GTP + D-Mannose 1-phosphate <=> Diphosphate + GDP-mannose (R00885, EC 2.7.7.13). Catalysed by mannose-1-phosphate guanylyltransferase: I206_105452 (30172011), I206_106596 (30175882).
* 2-Oxo-3-hydroxy-4-phosphobutanoate <=> O-Phospho-4-hydroxy-L-threonine. O-Phospho-4-hydroxy-L-threonine + 2-Oxoglutarate <=> 2-Oxo-3-hydroxy-4-phosphobutanoate + L-Glutamate (R05085, EC 2.6.1.52). Catalysed by phosphoserine aminotransferase: I206_102481 (30171201).
* Pyridoxine phosphate => Pyridoxal phosphate. Pyridoxine phosphate + Oxygen <=> Hydrogen peroxide + Pyridoxal phosphate (R00278, EC 1.4.3.5). Catalysed by pyridoxamine 5'-phosphate oxidase: I206_102817 (30171540), I206_101988 (30175289).
* Glycine + NAD+ => ADP-5-ethyl-4-methylthiazole-2-carboxylate. NAD+ + Glycine + [Protein]-L-cysteine <=> ADP-5-ethyl-4-methylthiazole-2-carboxylate + Nicotinamide + [Protein]-dehydroalanine + 3 H2O (R10685, EC 2.4.2.60). Catalysed by cysteine-dependent adenosine diphosphate thiazole synthase: I206_107315 (30173510).
* 3-Aminopropanal => beta-Alanine. 3-Aminopropanal + NAD+ + H2O <=> beta-Alanine + NADH + H+ (R00904, EC 1.2.1.3). Catalysed by aldehyde dehydrogenase (NAD+): I206_104517 (30170417), I206_107240 (30173584), I206_106741 (30175740).
* 8-Amino-7-(carboxyamino)nonanoate => Dethiobiotin. 8-Amino-7-(carboxyamino)nonanoate + ATP <=> Dethiobiotin + ADP + Orthophosphate (R12934, EC 6.3.3.3). Catalysed by bifunctional dethiobiotin synthetase / spermidine---8-amino-7-oxononanoate transaminase: I206_103635.
* [Lipoyl-carrier protein E2]-N6-octanoyl-L-lysine => Enzyme N6-(dihydrolipoyl)lysine. [Lipoyl-carrier protein E2]-N6-octanoyl-L-lysine + [Fe-S] cluster scaffold protein carrying a [4Fe-4S]2+ cluster + 2 S-Adenosyl-L-methionine + 2 Reduced [2Fe-2S] ferredoxin + 8 H+ <=> Enzyme N6-(dihydrolipoyl)lysine + [Fe-S] cluster scaffold protein + 2 Hydrogen sulfide + 4 Fe2+ + 2 L-Methionine + 2 5'-Deoxyadenosine + 2 Oxidized [2Fe-2S] ferredoxin (R12423, EC 2.8.1.8). Catalysed by lipoyl synthase: I206_104095.
* D-Ribose 5-phosphate + D-Glyceraldehyde 3-phosphate + L-Glutamine => Pyridoxal phosphate. D-Ribose 5-phosphate + D-Glyceraldehyde 3-phosphate + L-Glutamine <=> Pyridoxal phosphate + L-Glutamate + 3 H2O + Orthophosphate (R10089, EC 4.3.3.6). Catalysed by pyridoxal 5'-phosphate synthase pdxS subunit: I206_100712 (30168984); pyridoxal 5'-phosphate synthase pdxT subunit: I206_100573 (30169121).
* Chorismate => 4-Amino-4-deoxychorismate. Chorismate + L-Glutamine <=> 4-Amino-4-deoxychorismate + L-Glutamate (R01716, EC 2.6.1.85). Catalysed by para-aminobenzoate synthetase: I206_101314 (30168379).
* 4-Amino-4-deoxychorismate => 4-Aminobenzoate. 4-Amino-4-deoxychorismate <=> 4-Aminobenzoate + Pyruvate (R05553, EC 4.1.3.38). Catalysed by 4-amino-4-deoxychorismate lyase: I206_100780 (30168916).
* Phylloquinone => Phylloquinol. Phylloquinone + NADH + H+ <=> Phylloquinol + NAD+ (R03816, EC 1.6.5.2). Catalysed by NAD(P)H dehydrogenase (quinone): I206_103177 (30170188), I206_103176 (30170189).
* Heme O => Heme A. Heme O + H2O + 2 Acceptor <=> Heme A + 2 Reduced acceptor (R07412, EC 1.17.99.9). Catalysed by heme a synthase: I206_106667 (30175812).
* GTP => 7,8-Dihydroneopterin 3'-triphosphate. GTP + H2O <=> 7,8-Dihydroneopterin 3'-triphosphate + Formate (R00424, EC 3.5.4.16). Catalysed by GTP cyclohydrolase IA: I206_103197.
* 4-Methyl-5-(2-phosphooxyethyl)thiazole + 4-Amino-5-hydroxymethyl-2-methylpyrimidine diphosphate => Thiamin monophosphate. 4-Amino-5-hydroxymethyl-2-methylpyrimidine diphosphate + 4-Methyl-5-(2-phosphooxyethyl)thiazole <=> Diphosphate + Thiamin monophosphate (R03223, EC 2.5.1.3). Catalysed by thiamine-phosphate diphosphorylase / hydroxyethylthiazole kinase: I206_105975.
* Menaquinone => Menaquinol. Menaquinone + H+ + NADH <=> Menaquinol + NAD+ (R02964, EC 1.6.5.2). Catalysed by NAD(P)H dehydrogenase (quinone): I206_103177, I206_103176.
* NAD+ => NADP+. ATP + NAD+ <=> ADP + NADP+ (R00104, EC 2.7.1.23). Catalysed by NAD+ kinase: I206_106007 (30173199).
* 6-Hydroxymethyl-7,8-dihydropterin diphosphate => N-[(7,8-Dihydropterin-6-yl)methyl]-4-(beta-D-ribofuranosyl)aniline 5'-phosphate. 6-Hydroxymethyl-7,8-dihydropterin diphosphate + 4-(beta-D-Ribofuranosyl)aniline 5'-phosphate <=> N-[(7,8-Dihydropterin-6-yl)methyl]-4-(beta-D-ribofuranosyl)aniline 5'-phosphate + Diphosphate (R10339, EC 2.5.1.105). Catalysed by 7,8-dihydropterin-6-yl-methyl-4-(beta-D-ribofuranosyl)aminobenzene 5'-phosphate synthase: I206_102539 (30171259).
* Dihydrofolate <=> Folate. Dihydrofolate + NAD+ <=> Folate + NADH + H+ (R02235, EC 1.5.1.3). Catalysed by dihydrofolate reductase: I206_102017.
* Folate => Tetrahydrofolate. Tetrahydrofolate + 2 NAD+ <=> Folate + 2 NADH + 2 H+ (R00937, EC 1.5.1.3). Catalysed by dihydrofolate reductase: I206_102017.
* Tetrahydrofolate <=> THF-L-glutamate. ATP + Tetrahydrofolate + L-Glutamate <=> ADP + Orthophosphate + THF-L-glutamate (R00942, EC 6.3.2.17). Catalysed by folylpolyglutamate synthase: I206_100249.
* Folate => Tetrahydrofolate. Tetrahydrofolate + 2 NADP+ <=> Folate + 2 NADPH + 2 H+ (R00940, EC 1.5.1.3). Catalysed by dihydrofolate reductase: I206_102017.
* Dihydrofolate <=> Folate. Dihydrofolate + NADP+ <=> Folate + NADPH + H+ (R02236, EC 1.5.1.3). Catalysed by dihydrofolate reductase: I206_102017.
* Thiamine => 5-(2-Hydroxyethyl)-4-methylthiazole + 4-Amino-5-hydroxymethyl-2-methylpyrimidine. Thiamine + H2O <=> 4-Amino-5-hydroxymethyl-2-methylpyrimidine + 5-(2-Hydroxyethyl)-4-methylthiazole + H+ (R02133, EC 3.5.99.2). Catalysed by hydroxymethylpyrimidine/phosphomethylpyrimidine kinase / thiaminase: I206_105185.
* 4-Amino-5-hydroxymethyl-2-methylpyrimidine => 4-Amino-2-methyl-5-(phosphooxymethyl)pyrimidine. ATP + 4-Amino-5-hydroxymethyl-2-methylpyrimidine <=> ADP + 4-Amino-2-methyl-5-(phosphooxymethyl)pyrimidine (R03471, EC 2.7.1.49). Catalysed by hydroxymethylpyrimidine/phosphomethylpyrimidine kinase / thiaminase: I206_105185.
* 5-(2-Hydroxyethyl)-4-methylthiazole => 4-Methyl-5-(2-phosphooxyethyl)thiazole. ATP + 5-(2-Hydroxyethyl)-4-methylthiazole <=> ADP + 4-Methyl-5-(2-phosphooxyethyl)thiazole (R04448, EC 2.7.1.50). Catalysed by thiamine-phosphate diphosphorylase / hydroxyethylthiazole kinase: I206_105975.
* Enzyme N6-(dihydrolipoyl)lysine <=> Enzyme N6-(lipoyl)lysine. Enzyme N6-(dihydrolipoyl)lysine + NAD+ <=> Enzyme N6-(lipoyl)lysine + NADH + H+ (R07618, EC 1.8.1.4). Catalysed by dihydrolipoyl dehydrogenase: I206_101606 (30174793).
* Pyridoxal <=> Pyridoxal phosphate. Pyridoxal phosphate + H2O <=> Pyridoxal + Orthophosphate (R00173, EC 3.1.3.74). Catalysed by pyridoxal phosphate phosphatase PHOSPHO2: I206_106038 (30173230).
* Pyridoxal <=> Pyridoxal phosphate. ATP + Pyridoxal <=> ADP + Pyridoxal phosphate (R00174, EC 2.7.1.35). Catalysed by pyridoxine kinase: I206_104083 (30172711).
* L-Methionine => S-Adenosyl-L-methionine. Orthophosphate + Diphosphate + S-Adenosyl-L-methionine <=> ATP + L-Methionine + H2O (R00177, EC 2.5.1.6). Catalysed by S-adenosylmethionine synthetase: I206_101154 (30168541), I206_103484 (30169881).
* Nicotinamide => Nicotinate. Nicotinamide + H2O <=> Nicotinate + Ammonia (R01268, EC 3.5.1.19). Catalysed by nicotinamidase: I206_106400 (30175573).
* Nicotinate => Nicotinate D-ribonucleotide. Nicotinate D-ribonucleotide + Diphosphate + ADP + Orthophosphate <=> Nicotinate + 5-Phospho-alpha-D-ribose 1-diphosphate + ATP + H2O + H+ (R01724, EC 6.3.4.21). Catalysed by nicotinate phosphoribosyltransferase: I206_104591 (30170494).
* Pyridoxine <=> Pyridoxine phosphate. ATP + Pyridoxine <=> ADP + Pyridoxine phosphate (R01909, EC 2.7.1.35). Catalysed by pyridoxine kinase: I206_104083.
* Pyridoxine <=> Pyridoxine phosphate. Pyridoxine + Orthophosphate <=> Pyridoxine phosphate + H2O (R01911, EC 3.1.3.74). Catalysed by pyridoxal phosphate phosphatase PHOSPHO2: I206_106038.
* L-Cysteine => [Enzyme]-S-sulfanylcysteine. [Enzyme]-cysteine + L-Cysteine <=> [Enzyme]-S-sulfanylcysteine + L-Alanine (R07460, EC 2.8.1.7). Catalysed by cysteine desulfurase: I206_101497 (30174899).
* Octanoic acid => [Lipoyl-carrier protein E2]-N6-octanoyl-L-lysine. ATP + Octanoic acid + Lipoyl-carrier protein E2 <=> [Lipoyl-carrier protein E2]-N6-octanoyl-L-lysine + AMP + Diphosphate (R12429, EC 6.3.1.20). Catalysed by lipoate---protein ligase: I206_103515 (30169850).
* 7,8-Dihydrobiopterin => Tetrahydrobiopterin. Tetrahydrobiopterin + NADP+ <=> 7,8-Dihydrobiopterin + NADPH + H+ (R11765, EC 1.5.1.3). Catalysed by dihydrofolate reductase: I206_102017.
* THF-polyglutamate <=> THF-polyglutamate. ATP + THF-polyglutamate(n) + L-Glutamate <=> ADP + Orthophosphate + THF-polyglutamate(n+1) (R04241, EC 6.3.2.17). Catalysed by folylpolyglutamate synthase: I206_100249.

[Modules complete in this genome]
* Ubiquinone biosynthesis, eukaryotes, 4-hydroxybenzoate + polyprenyl-PP => ubiquinone (M00128)
* Adenine ribonucleotide biosynthesis, IMP => ADP,ATP (M00049)
* De novo pyrimidine biosynthesis, glutamine (+ PRPP) => UMP (M00051)
* Pyrimidine ribonucleotide biosynthesis, UMP => UDP/UTP,CDP/CTP (M00052)
* C1-unit interconversion, eukaryotes (M00141)
* Biotin biosynthesis, pimeloyl-ACP/CoA => biotin (M00123)
* Heme biosynthesis, animals and fungi, glycine => heme (M00868)
* Lipoic acid biosynthesis, eukaryotes, octanoyl-ACP => dihydrolipoyl-H (M00882)
* Pyridoxal phosphate biosynthesis, R5P + glyceraldehyde-3P + glutamine => pyridoxal-P (M00916)
